Path2Models BMID000000142842: Biotin metabolism
Organism: Thiocystis violascens (strain ATCC 17096 / DSM 198 / 6111)
17 reactions and 13 genes.
The model assigns no subsystems; reactions are grouped by the KEGG pathway of their KEGG reaction, so a group may be only a fragment of its pathway. Arrows are two-way because the pipeline did not curate directions.

1. Biotinyl-5'-AMP:apo-[carboxylase] ligase (AMP-forming) (MNXR48741_i), EC 6.3.4.10, 6.3.4.11, 6.3.4.15, 6.3.4.9
   H(+) + AMP + Holo-[carboxylase] <-> biotinyl-5'-AMP + Apo-[carboxylase]  (intracellular)
   Genes: Thivi_0684

2. biotin:CoA ligase (AMP-forming) (MNXR934_i), EC 6.2.1.11, 6.3.4.10, 6.3.4.11, 6.3.4.15, 6.3.4.9
   H(+) + ATP + biotin <-> diphosphate(3-) + biotinyl-5'-AMP  (intracellular)
   Genes: Thivi_0684

3. 7,8-Diaminononanoate:carbon-dioxide cyclo-ligase (MNXR1455_i), EC 6.3.3.3
   3 H(+) + dethiobiotin(1-) + ADP + phosphate <-> 7,8-diaminononanoate cation + CO(2) + ATP  (intracellular)
   Genes: Thivi_1766

4. 6-Carboxyhexanoyl-CoA:L-alanine C-carboxyhexanoyltransferase (decarboxylating) (MNXR733_i), EC 2.3.1.47
   H(+) + L-alanine zwitterion + pimeloyl-CoA(5-) <-> 8-amino-7-oxononanoic acid zwitterion + CoA + CO(2)  (intracellular)
   Genes: Thivi_1763

5. S-Adenosyl-L-methionine:8-amino-7-oxononanoate aminotransferase (MNXR700_i), EC 2.6.1.62
   8-amino-7-oxononanoic acid zwitterion + S-adenosyl-L-methionine <-> 7,8-diaminononanoate cation + S-adenosyl-4-methylthio-2-oxobutanoate  (intracellular)
   Genes: Thivi_4332

6. RXN-11484.c (MNXR61376_i), EC 2.3.1.47
   8-amino-7-oxononanoic acid zwitterion + CO(2) + holo-[acyl-carrier protein] <-> Pimelyl-[acyl-carrier protein] + L-alanine zwitterion  (intracellular)
   Genes: Thivi_1763

7. pimelyl-[acyl-carrier protein] methyl ester hydrolase (MNXR9407_i), EC 3.1.1.85
   Pimelyl-[acyl-carrier protein] + methanol <-> Pimelyl-[acyl-carrier protein] methyl ester + H2O  (intracellular)
   Genes: Thivi_1764

8. pimelyl-[acyl-carrier protein]-methyl-ester:NADP+ oxidoreductase (MNXR61374_i), EC 1.3.1.10
   H(+) + NADPH + Enoylpimeloyl-[acp] methyl ester <-> Pimelyl-[acyl-carrier protein] methyl ester + NADP(+)  (intracellular)
   Genes: Thivi_0899 or Thivi_0978

9. 3-hydroxyglutaryl-[acp]-methyl-ester:NADP+ oxidoreductase (MNXR61368_i), EC 1.1.1.100
   H(+) + NADPH + 3-Ketoglutaryl-[acp] methyl ester <-> NADP(+) + 3-Hydroxyglutaryl-[acp] methyl ester  (intracellular)
   Genes: Thivi_0018

10. 3-hydroxyglutaryl-[acp]-methyl-ester hydro-lyase (MNXR61369_i), EC 4.2.1.59
   H2O + Enoylglutaryl-[acp] methyl ester <-> 3-Hydroxyglutaryl-[acp] methyl ester  (intracellular)
   Genes: Thivi_2756

11. glutaryl-[acp]-methyl-ester:NADP+ oxidoreductase (MNXR61370_i), EC 1.3.1.10
   H(+) + NADPH + Enoylglutaryl-[acp] methyl ester <-> NADP(+) + Glutaryl-[acp] methyl ester  (intracellular)
   Genes: Thivi_0899 or Thivi_0978

12. glutaryl-[acp]-methyl-ester:malonyl-[acyl-carrier protein] C-acyltransferase (decarboxylating) (MNXR61371_i), EC 2.3.1.179, 2.3.1.41
   CO(2) + holo-[acyl-carrier protein] + 3-Ketopimeloyl-[acp] methyl ester <-> carboxyacetyl-[acyl-carrier protein] + Glutaryl-[acp] methyl ester  (intracellular)
   Genes: Thivi_2254 or Thivi_0020

13. S-adenosyl-L-methionine:malonyl-CoA O-methyltransferase (MNXR61181_i), EC 2.1.1.197
   H(+) + S-adenosyl-L-homocysteine + Malonyl-[acp] methyl ester <-> S-adenosyl-L-methionine + carboxyacetyl-[acyl-carrier protein]  (intracellular)
   Genes: Thivi_1765

14. dethiobiotin:sulfur sulfurtransferase (MNXR59220_i), EC 2.8.1.6
   2 H(+) + dethiobiotin(1-) + 2 S-adenosyl-L-methionine + 2 e(-) + a sulfur acceptor <-> biotin + 2 5'-deoxyadenosine + 2 L-methionine zwitterion  (intracellular)
   Genes: Thivi_1762

15. malonyl-[acyl-carrier protein]-methyl-ester:malonyl-[acyl-carrier protein] C-acyltransferase (MNXR61367_i), EC 2.3.1.179, 2.3.1.41
   CO(2) + holo-[acyl-carrier protein] + 3-Ketoglutaryl-[acp] methyl ester <-> carboxyacetyl-[acyl-carrier protein] + Malonyl-[acp] methyl ester  (intracellular)
   Genes: Thivi_2254 or Thivi_0020

16. 3-hydroxypimeloyl-[acp]-methyl-ester:NADP+ oxidoreductase (MNXR61372_i), EC 1.1.1.100
   H(+) + NADPH + 3-Ketopimeloyl-[acp] methyl ester <-> NADP(+) + 3-Hydroxypimeloyl-[acp] methyl ester  (intracellular)
   Genes: Thivi_0018

17. 3-hydroxypimeloyl-[acp]-methyl-ester hydro-lyase (MNXR61373_i), EC 4.2.1.59
   H2O + Enoylpimeloyl-[acp] methyl ester <-> 3-Hydroxypimeloyl-[acp] methyl ester  (intracellular)
   Genes: Thivi_2756

Genes: Thivi_0684, Thivi_1762, Thivi_1766, Thivi_4332, Thivi_1763, Thivi_1764, Thivi_1765, Thivi_0018, Thivi_2756, Thivi_0899, Thivi_0978, Thivi_2254, Thivi_0020